Arginine and proline metabolism in Escherichia coli (genome 562.28696)
Subsystem of BiGGr 562_28696, a genome-scale metabolic model of Escherichia coli (genome 562.28696). It holds 38 reactions and 38 genes.
The model file names no subsystems; reactions are grouped by the subsystem or pathway that their identifiers have in BiGG, VMH, KEGG or MetaCyc, so a group may be only a fragment of its pathway.

- N(2)-acetyl-L-ornithine + H2O -> acetate + L-ornithinium(1+) in the cytosol. acetylornithine deacetylase (EC 3.5.1.14, 3.5.1.16), encoded by KGIMLKEO_03090.
- carbamoyl phosphate(2-) + L-ornithinium(1+) <-> L-citrulline + hydron + phosphate in the cytosol. ornithine carbamoyltransferase, encoded by KGIMLKEO_03420 or KGIMLKEO_03420.
- L-aspartate(1-) + ATP(4-) + L-citrulline -> adenosine 5'-monophosphate(2-) + (N(omega)-L-arginino)succinate(1-) + hydron + diphosphate(3-) in the cytosol. argininosuccinate synthase (EC 6.3.4.5), encoded by KGIMLKEO_02194.
- (N(omega)-L-arginino)succinate(1-) <-> L-argininium(1+) + fumarate(2-) in the cytosol. argininosuccinate lyase (EC 4.3.2.1), encoded by KGIMLKEO_03093.
- L-argininium(1+) + hydron -> agmatinium(2+) + CO2 in the cytosol. arginine decarboxylase (EC 4.1.1.19), encoded by KGIMLKEO_03270.
- agmatinium(2+) + H2O -> 1,4-butanediammonium + carbamimidic acid in the cytosol. agmatinase (EC 3.5.3.11), encoded by KGIMLKEO_01946.
- 2-oxoglutarate(2-) + 1,4-butanediammonium -> 4-ammoniobutanal + L-glutamate(1-) in the cytosol. Putrescine Transaminase (EC 2.6.1.29, 2.6.1.82), encoded by KGIMLKEO_02099.
- 4-ammoniobutanal + H2O + NAD(1-) -> gamma-aminobutyric acid + 2 hydron + NADH(2-) in the cytosol. Aminobutyraldehyde dehydrogenase (EC 1.2.1.-, 1.2.1.19, 1.2.1.3), encoded by KGIMLKEO_00705.
- gamma-aminobutyric acid + 2-oxoglutarate(2-) -> L-glutamate(1-) + 4-oxobutanoate in the cytosol. 4-aminobutyrate transaminase (EC 2.6.1.19), encoded by KGIMLKEO_01641 or KGIMLKEO_00947.
- N(2)-acetyl-L-ornithine + 2-oxoglutarate(2-) <-> 2-acetamido-5-oxopentanoate + L-glutamate(1-) in the cytosol. acetylornithine transaminase (EC 2.6.1.11), encoded by KGIMLKEO_00395 or KGIMLKEO_02362 or KGIMLKEO_01641 or KGIMLKEO_00947.
- 2-acetamido-5-oxopentanoate + NADP(3-) + phosphate <-> N-acetyl-L-gamma-glutamyl phosphate(3-) + hydron + NADPH(4-) in the cytosol. N-acetyl-g-glutamyl-phosphate reductase (EC 1.2.1.38), encoded by KGIMLKEO_03091.
- L-gamma-glutamyl phosphate(2-) + hydron + NADPH(4-) -> L-glutamic 5-semialdehyde zwitterion + NADP(3-) + phosphate in the cytosol. glutamate-5-semialdehyde dehydrogenase (EC 1.2.1.41), encoded by KGIMLKEO_03806.
- L-glutamic 5-semialdehyde zwitterion -> (S)-1-pyrroline-5-carboxylate + H2O + hydron in the cytosol. L-glutamate 5-semialdehyde dehydratase (spontaneous), spontaneous (no gene).
- (S)-S-adenosyl-L-methionine + hydron -> S-adenosylmethioninaminium + CO2 in the cytosol. adenosylmethionine decarboxylase (EC 4.1.1.50), encoded by KGIMLKEO_03679.
- S-adenosylmethioninaminium + 1,4-butanediammonium -> 5'-S-methyl-5'-thioadenosine + hydron + spermidine(3+) in the cytosol. spermidine synthase (EC 2.5.1.16), encoded by KGIMLKEO_03680.
- 5'-S-methyl-5'-thioadenosine + H2O -> S-methyl-5-thio-D-ribofuranose + adenine in the cytosol. methylthioadenosine nucleosidase (EC 3.2.2.16, 3.2.2.9), encoded by KGIMLKEO_03720.
- (S)-1-pyrroline-5-carboxylate + 2 hydron + NADPH(4-) -> NADP(3-) + L-proline in the cytosol. pyrroline-5-carboxylate reductase (EC 1.5.1.2), encoded by KGIMLKEO_03927.
- H2O + NADP(3-) + 4-oxobutanoate -> 2 hydron + NADPH(4-) + succinate(2-) in the cytosol. succinate-semialdehyde dehydrogenase (NADP) (EC 1.2.1.16, 1.2.1.79), encoded by KGIMLKEO_00801 or KGIMLKEO_01640.
- 2 H2O + 2 hydron + N(2)-(3-carboxylatopropionyl)-L-arginine(1-) -> CO2 + 2 ammonium + N(2)-succinyl-L-ornithinate(1-) in the cytosol. Succinylarginine dihydrolase (EC 3.5.3.23), encoded by KGIMLKEO_00398.
- 2-oxoglutarate(2-) + N(2)-succinyl-L-ornithinate(1-) -> L-glutamate(1-) + N-succinyl-L-glutamic 5-semialdehyde(2-) in the cytosol. Succinylornithine transaminase (EC 2.6.1.81), encoded by KGIMLKEO_00395.
- ATP(4-) + L-glutamate(1-) -> ADP(3-) + L-gamma-glutamyl phosphate(2-) in the cytosol. glutamate 5-kinase (EC 2.7.2.11), encoded by KGIMLKEO_03805.
- acetyl-CoA(4-) + L-glutamate(1-) -> N-acetyl-L-glutamate(2-) + coenzyme A(4-) + hydron in the cytosol. N-acetylglutamate synthase (EC 2.3.1.1), encoded by KGIMLKEO_01808.
- N-acetyl-L-glutamate(2-) + ATP(4-) -> N-acetyl-L-gamma-glutamyl phosphate(3-) + ADP(3-) in the cytosol. acetylglutamate kinase (EC 2.7.2.8), encoded by KGIMLKEO_03092.
- hydron + L-ornithinium(1+) -> CO2 + 1,4-butanediammonium in the cytosol. Ornithine Decarboxylase (EC 4.1.1.17), encoded by KGIMLKEO_01973.
- H2O + NAD(1-) + N-succinyl-L-glutamic 5-semialdehyde(2-) -> 2 hydron + NADH(2-) + N-(3-carboxylatopropanoyl)-L-glutamate(3-) in the cytosol. Succinylglutamic semialdehyde dehydrogenase (EC 1.2.1.71), encoded by KGIMLKEO_00397.
- H2O + N-(3-carboxylatopropanoyl)-L-glutamate(3-) -> L-glutamate(1-) + succinate(2-) in the cytosol. Succinylglutamate desuccinylase (EC 3.5.1.96), encoded by KGIMLKEO_00399.
- L-proline + ubiquinone-8 -> (S)-1-pyrroline-5-carboxylate + hydron + ubiquinol-8 in the cytosol. Proline dehydrogenase (q8), encoded by KGIMLKEO_05213.
- (S)-1-pyrroline-5-carboxylate + 2 H2O + NAD(1-) -> L-glutamate(1-) + hydron + NADH(2-) in the cytosol. 1-pyrroline-5-carboxylate dehydrogenase (EC 1.2.1.88, 1.5.1.12), encoded by KGIMLKEO_05213.
- ATP(4-) + glutathionate(1-) + spermidine(3+) -> ADP(3-) + glutathionylspermidinium(2+) + hydron + phosphate in the cytosol. Glutathionylspermidine synthetase (EC 6.3.1.8, 6.3.1.9), encoded by KGIMLKEO_02024.
- glutathionylspermidinium(2+) + H2O -> glutathionate(1-) + spermidine(3+) in the cytosol. Glutathionylspermidine amidase (EC 3.5.1.-, 3.5.1.78), encoded by KGIMLKEO_02024.
- acetyl-CoA(4-) + spermidine(3+) -> N(1)-acetylspermidinium(2+) + coenzyme A(4-) + hydron in the cytosol. Spermidine acetyltransferase (EC 2.3.1.57), encoded by KGIMLKEO_00569.
- acetyl-CoA(4-) + spermidine(3+) -> coenzyme A(4-) + hydron + N(8)-acetylspermidinium(2+) in the cytosol. Spermidine acetyltransferase (N8) (EC 2.3.1.57, 2.6.1.29), encoded by KGIMLKEO_00569.
- cadaverine(2+) + S-adenosylmethioninaminium -> 5'-S-methyl-5'-thioadenosine + hydron + aminopropylcadaverine(3+) in the cytosol. aminopropylcadaverine synthase (EC 2.5.1, 2.5.1.16), encoded by KGIMLKEO_03680.
- H2O + NAD(1-) + 4-oxobutanoate -> 2 hydron + NADH(2-) + succinate(2-) in the cytosol. succinate-semialdehyde dehydrogenase (NAD) (EC 1.2.1.16, 1.2.1.24), encoded by KGIMLKEO_00801.
- L-argininium(1+) + succinyl-CoA(5-) -> coenzyme A(4-) + hydron + N(2)-(3-carboxylatopropionyl)-L-arginine(1-) in the cytosol. Arginine succinyltransferase (EC 2.3.1.109), encoded by KGIMLKEO_00396.
- 2 ATP(4-) + L-glutamine + H2O + hydrogencarbonate -> 2 ADP(3-) + carbamoyl phosphate(2-) + L-glutamate(1-) + 2 hydron + phosphate in the cytosol. carbamoyl-phosphate synthase (glutamine-hydrolysing) (EC 6.3.5.5), encoded by KGIMLKEO_03591 and KGIMLKEO_03592.
- L-argininium(1+) + hydron -> agmatinium(2+) + CO2 in the periplasm. arginine decarboxylase (EC 4.1.1.19), encoded by KGIMLKEO_01948.
- H2O + L-prolinylglycine zwitterion -> glycine + L-proline in the cytosol. aminopeptidase (pro-gly), encoded by KGIMLKEO_01527 or KGIMLKEO_04539 or KGIMLKEO_03426 or KGIMLKEO_03800.